NT5026 (franciscozorrilla/melanie_screen_GEMs): Pyrimidine metabolism
Organism: an organism or community that the file does not name
4 reactions and 4 genes.
The model file names no subsystems; reactions are grouped by the subsystem or pathway that their identifiers have in BiGG, VMH, KEGG or MetaCyc, so a group may be only a fragment of its pathway.

1. DCMP deaminase, EC 3.5.4.12
   DCMP + H+ + H2O ⇌ DUMP + Ammonium  (cytosol)
   Genes: NZ_CP022464_2_5281

2. DCTP deaminase, EC 3.5.4.13
   CTP + H+ + H2O → Ammonium + UTP  (cytosol)
   Genes: NZ_CP022464_2_4882

3. Pyrimidine-nucleoside phosphorylase (cytosine), EC 2.4.2.2
   Cytosine + Alpha-D-Ribose 1-phosphate → Cytidine + Phosphate  (cytosol)
   Genes: NZ_CP022464_2_3459

4. Uridine kinase (ITP:Uridine), EC 2.7.1.48
   ITP + Uridine → H+ + IDP + UMP  (cytosol)
   Genes: NZ_CP022464_2_3433

Genes: NZ_CP022464_2_5281, NZ_CP022464_2_4882, NZ_CP022464_2_3459, NZ_CP022464_2_3433